Reactions with no subsystem in an organism or community that the file does not name (part 20 of 23)
Subsystem of HMR_ecModel (SysBioChalmers/EnzymeConstrained_humanModels), a genome-scale metabolic model of an organism or community that the file does not name. It holds 7571 reactions and 3280 genes.

- → prot_Q12794 in the extracellular. prot_Q12794_exchange, encoded by HYAL1 [unknown_699].
- → prot_Q12797 in the extracellular. prot_Q12797_exchange, encoded by ASPH.
- → prot_Q12851 in the extracellular. prot_Q12851_exchange, encoded by MAP4K2 [unknown_700].
- → prot_Q12852 in the extracellular. prot_Q12852_exchange, encoded by MAP3K12 [unknown_701].
- → prot_Q12866 in the extracellular. prot_Q12866_exchange, encoded by MERTK.
- → prot_Q12873 in the extracellular. prot_Q12873_exchange, encoded by CHD3 [unknown_702].
- → prot_Q12882 in the extracellular. prot_Q12882_exchange, encoded by DPYD.
- → prot_Q12887 in the extracellular. prot_Q12887_exchange, encoded by COX10.
- → prot_Q12891 in the extracellular. prot_Q12891_exchange, encoded by HYAL2.
- → prot_Q12913 in the extracellular. prot_Q12913_exchange, encoded by PTPRJ [unknown_703].
- → prot_Q12923 in the extracellular. prot_Q12923_exchange, encoded by PTPN13.
- → prot_Q12974 in the extracellular. prot_Q12974_exchange, encoded by PTP4A2.
- → prot_Q13011 in the extracellular. prot_Q13011_exchange, encoded by ECH1.
- → prot_Q13043 in the extracellular. prot_Q13043_exchange, encoded by STK4.
- → prot_Q13049 in the extracellular. prot_Q13049_exchange, encoded by TRIM32 [unknown_704].
- → prot_Q13057 in the extracellular. prot_Q13057_exchange, encoded by COASY.
- → prot_Q13064 in the extracellular. prot_Q13064_exchange, encoded by MKRN3.
- → prot_Q13087 in the extracellular. prot_Q13087_exchange, encoded by PDIA2.
- → prot_Q13093 in the extracellular. prot_Q13093_exchange, encoded by PLA2G7.
- 2-acetyl-1-alkyl-sn-glycero-3-phosphocholine + H2O + 7.50751e-06 prot_Q13093 → 1-organyl-2-lyso-sn-glycero-3-phosphocholine + acetate in the extracellular. (No1), no gene assigned.
- 2-acetyl-1-alkyl-sn-glycero-3-phosphocholine + H2O + 7.50751e-06 prot_Q13093 → 1-alkyl-2-lysoglycerol-3-phosphocholine + acetate in the extracellular. (No1), no gene assigned.
- → prot_Q13107 in the extracellular. prot_Q13107_exchange, encoded by USP4 [unknown_705].
- → prot_Q13115 in the extracellular. prot_Q13115_exchange, encoded by DUSP4.
- → prot_Q13123 in the extracellular. prot_Q13123_exchange, encoded by IK [unknown_706].
- → prot_Q13126 in the extracellular. prot_Q13126_exchange, encoded by MTAP.
- → prot_Q13131 in the extracellular. prot_Q13131_exchange, encoded by PRKAA1.
- → prot_Q13163 in the extracellular. prot_Q13163_exchange, encoded by MAP2K5 [unknown_707].
- → prot_Q13164 in the extracellular. prot_Q13164_exchange, encoded by MAPK7 [unknown_708].
- → prot_Q13177 in the extracellular. prot_Q13177_exchange, encoded by PAK2 [unknown_709].
- → prot_Q13188 in the extracellular. prot_Q13188_exchange, encoded by STK3.
- → prot_Q13191 in the extracellular. prot_Q13191_exchange, encoded by CBLB.
- → prot_Q13202 in the extracellular. prot_Q13202_exchange, encoded by DUSP8.
- → prot_Q13206 in the extracellular. prot_Q13206_exchange, encoded by DDX10.
- → prot_Q13231 in the extracellular. prot_Q13231_exchange, encoded by CHIT1.
- → prot_Q13232 in the extracellular. prot_Q13232_exchange, encoded by NME3.
- → prot_Q13233 in the extracellular. prot_Q13233_exchange, encoded by MAP3K1.
- → prot_Q13237 in the extracellular. prot_Q13237_exchange, encoded by PRKG2 [unknown_710].
- → prot_Q13268 in the extracellular. prot_Q13268_exchange, encoded by DHRS2.
- → prot_Q13308 in the extracellular. prot_Q13308_exchange, encoded by PTK7.
- → prot_Q13315 in the extracellular. prot_Q13315_exchange, encoded by ATM [unknown_711].
- → prot_Q13332 in the extracellular. prot_Q13332_exchange, encoded by PTPRS [unknown_712].
- → prot_Q13356 in the extracellular. prot_Q13356_exchange, encoded by PPIL2 [unknown_713].
- → prot_Q13363 in the extracellular. prot_Q13363_exchange, encoded by CTBP1 [unknown_714].
- → prot_Q13370 in the extracellular. prot_Q13370_exchange, encoded by PDE3B [unknown_715].
- → prot_Q13393 in the extracellular. prot_Q13393_exchange, encoded by PLD1 [unknown_716].
- → prot_Q13395 in the extracellular. prot_Q13395_exchange, encoded by TARBP1.
- → prot_Q13418 in the extracellular. prot_Q13418_exchange, encoded by ILK [unknown_717].
- → prot_Q13423 in the extracellular. prot_Q13423_exchange, encoded by NNT [unknown_718].
- → prot_Q13427 in the extracellular. prot_Q13427_exchange, encoded by PPIG.
- → prot_Q13451 in the extracellular. prot_Q13451_exchange, encoded by FKBP5.
- → prot_Q13454 in the extracellular. prot_Q13454_exchange, encoded by TUSC3.
- → prot_Q13464 in the extracellular. prot_Q13464_exchange, encoded by ROCK1.
- → prot_Q13470 in the extracellular. prot_Q13470_exchange, encoded by TNK1.
- → prot_Q13488 in the extracellular. prot_Q13488_exchange, encoded by TCIRG1 [unknown_719].
- → prot_Q13496 in the extracellular. prot_Q13496_exchange, encoded by MTM1 [unknown_720].
- → prot_Q13508 in the extracellular. prot_Q13508_exchange, encoded by ART3.
- → prot_Q13510 in the extracellular. prot_Q13510_exchange, encoded by ASAH1 [unknown_721].
- → prot_Q13522 in the extracellular. prot_Q13522_exchange, encoded by PPP1R1A.
- → prot_Q13523 in the extracellular. prot_Q13523_exchange, encoded by PRPF4B [unknown_722].
- → prot_Q13526 in the extracellular. prot_Q13526_exchange, encoded by PIN1.
- → prot_Q13535 in the extracellular. prot_Q13535_exchange, encoded by ATR.
- → prot_Q13546 in the extracellular. prot_Q13546_exchange, encoded by RIPK1 [unknown_723].
- → prot_Q13554 in the extracellular. prot_Q13554_exchange, encoded by CAMK2B [unknown_724].
- → prot_Q13555 in the extracellular. prot_Q13555_exchange, encoded by CAMK2G.
- → prot_Q13557 in the extracellular. prot_Q13557_exchange, encoded by CAMK2D [unknown_725].
- → prot_Q13564 in the extracellular. prot_Q13564_exchange, encoded by NAE1.
- → prot_Q13572 in the extracellular. prot_Q13572_exchange, encoded by ITPK1 [unknown_726].
- → prot_Q13574 in the extracellular. prot_Q13574_exchange, encoded by DGKZ.
- → prot_Q13613 in the extracellular. prot_Q13613_exchange, encoded by MTMR1 [unknown_727].
- → prot_Q13614 in the extracellular. prot_Q13614_exchange, encoded by MTMR2.
- → prot_Q13615 in the extracellular. prot_Q13615_exchange, encoded by MTMR3.
- → prot_Q13627 in the extracellular. prot_Q13627_exchange, encoded by DYRK1A.
- → prot_Q13630 in the extracellular. prot_Q13630_exchange, encoded by TSTA3 [unknown_728].
- → prot_Q13705 in the extracellular. prot_Q13705_exchange, encoded by ACVR2B.
- → prot_Q13724 in the extracellular. prot_Q13724_exchange, encoded by MOGS.
- → prot_Q13733 in the extracellular. prot_Q13733_exchange, encoded by ATP1A4.
- → prot_Q13822 in the extracellular. prot_Q13822_exchange, encoded by ENPP2.
- → prot_Q13825 in the extracellular. prot_Q13825_exchange, encoded by AUH.
- → prot_Q13838 in the extracellular. prot_Q13838_exchange, encoded by DDX39B [unknown_729].
- → prot_Q13873 in the extracellular. prot_Q13873_exchange, encoded by BMPR2.
- → prot_Q13882 in the extracellular. prot_Q13882_exchange, encoded by PTK6.
- → prot_Q13907 in the extracellular. prot_Q13907_exchange, encoded by IDI1.
- → prot_Q13946 in the extracellular. prot_Q13946_exchange, encoded by PDE7A.
- → prot_Q13956 in the extracellular. prot_Q13956_exchange, encoded by PDE6H.
- → prot_Q13976 in the extracellular. prot_Q13976_exchange, encoded by PRKG1.
- → prot_Q14004 in the extracellular. prot_Q14004_exchange, encoded by CDK13 [unknown_730].
- → prot_Q14012 in the extracellular. prot_Q14012_exchange, encoded by CAMK1 [unknown_731].
- → prot_Q14032 in the extracellular. prot_Q14032_exchange, encoded by BAAT.
- → prot_Q14061 in the extracellular. prot_Q14061_exchange, encoded by COX17.
- → prot_Q14117 in the extracellular. prot_Q14117_exchange, encoded by DPYS.
- → prot_Q14123 in the extracellular. prot_Q14123_exchange, encoded by PDE1C.
- → prot_Q14139 in the extracellular. prot_Q14139_exchange, encoded by UBE4A.
- → prot_Q14181 in the extracellular. prot_Q14181_exchange, encoded by POLA2.
- → prot_Q14191 in the extracellular. prot_Q14191_exchange, encoded by WRN [unknown_732].
- → prot_Q14192 in the extracellular. prot_Q14192_exchange, encoded by FHL2 [unknown_733].
- → prot_Q14195 in the extracellular. prot_Q14195_exchange, encoded by DPYSL3 [unknown_734].
- → prot_Q14197 in the extracellular. prot_Q14197_exchange, encoded by MRPL58.
- → prot_Q14240 in the extracellular. prot_Q14240_exchange, encoded by EIF4A2.
- → prot_Q14289 in the extracellular. prot_Q14289_exchange, encoded by PTK2B.
- → prot_Q14296 in the extracellular. prot_Q14296_exchange, encoded by FASTK [unknown_735].
- → prot_Q14318 in the extracellular. prot_Q14318_exchange, encoded by FKBP8 [unknown_736].
- → prot_Q14353 in the extracellular. prot_Q14353_exchange, encoded by GAMT [unknown_737].
- → prot_Q14376 in the extracellular. prot_Q14376_exchange, encoded by GALE.
- → prot_Q14390 in the extracellular. prot_Q14390_exchange, encoded by GGTLC2.
- → prot_Q14409 in the extracellular. prot_Q14409_exchange, encoded by GK3P [unknown_738].
- → prot_Q14410 in the extracellular. prot_Q14410_exchange, encoded by GK2 [unknown_739].
- → prot_Q14432 in the extracellular. prot_Q14432_exchange, encoded by PDE3A.
- → prot_Q14435 in the extracellular. prot_Q14435_exchange, encoded by GALNT3.
- → prot_Q14442 in the extracellular. prot_Q14442_exchange, encoded by PIGH.
- → prot_Q14527 in the extracellular. prot_Q14527_exchange, encoded by HLTF [unknown_740].
- → prot_Q14534 in the extracellular. prot_Q14534_exchange, encoded by SQLE [unknown_741].
- → prot_Q14554 in the extracellular. prot_Q14554_exchange, encoded by PDIA5.
- → prot_Q14562 in the extracellular. prot_Q14562_exchange, encoded by DHX8 [unknown_742].
- → prot_Q14566 in the extracellular. prot_Q14566_exchange, encoded by MCM6.
- → prot_Q14642 in the extracellular. prot_Q14642_exchange, encoded by INPP5A.
- → prot_Q14669 in the extracellular. prot_Q14669_exchange, encoded by TRIP12.
- → prot_Q14678 in the extracellular. prot_Q14678_exchange, encoded by KANK1 [unknown_743].
- → prot_Q14680 in the extracellular. prot_Q14680_exchange, encoded by MELK.
- → prot_Q14686 in the extracellular. prot_Q14686_exchange, encoded by NCOA6.
- → prot_Q14693 in the extracellular. prot_Q14693_exchange, encoded by LPIN1.
- → prot_Q14697 in the extracellular. prot_Q14697_exchange, encoded by GANAB [unknown_744].
- → prot_Q14739 in the extracellular. prot_Q14739_exchange, encoded by LBR.
- → prot_Q14749 in the extracellular. prot_Q14749_exchange, encoded by GNMT [unknown_745].
- → prot_Q147X3 in the extracellular. prot_Q147X3_exchange, encoded by NAA30 [unknown_746].
- → prot_Q14839 in the extracellular. prot_Q14839_exchange, encoded by CHD4.
- → prot_Q14914 in the extracellular. prot_Q14914_exchange, encoded by PTGR1.
- → prot_Q149N8 in the extracellular. prot_Q149N8_exchange, encoded by SHPRH [unknown_747].
- → prot_Q15005 in the extracellular. prot_Q15005_exchange, encoded by SPCS2.
- → prot_Q15031 in the extracellular. prot_Q15031_exchange, encoded by LARS2.
- → prot_Q15034 in the extracellular. prot_Q15034_exchange, encoded by HERC3.
- → prot_Q15046 in the extracellular. prot_Q15046_exchange, encoded by KARS.
- → prot_Q15047 in the extracellular. prot_Q15047_exchange, encoded by SETDB1.
- → prot_Q15054 in the extracellular. prot_Q15054_exchange, encoded by POLD3 [unknown_748].
- → prot_Q15067 in the extracellular. prot_Q15067_exchange, encoded by ACOX1.
- → prot_Q15084 in the extracellular. prot_Q15084_exchange, encoded by PDIA6.
- → prot_Q15102 in the extracellular. prot_Q15102_exchange, encoded by PAFAH1B3 [unknown_749].
- → prot_Q15111 in the extracellular. prot_Q15111_exchange, encoded by PLCL1.
- → prot_Q15118 in the extracellular. prot_Q15118_exchange, encoded by PDK1.
- → prot_Q15119 in the extracellular. prot_Q15119_exchange, encoded by PDK2.
- → prot_Q15120 in the extracellular. prot_Q15120_exchange, encoded by PDK3.
- → prot_Q15124 in the extracellular. prot_Q15124_exchange, encoded by PGM5.
- → prot_Q15125 in the extracellular. prot_Q15125_exchange, encoded by EBP [unknown_750].
- → prot_Q15126 in the extracellular. prot_Q15126_exchange, encoded by PMVK [unknown_751].
- → prot_Q15131 in the extracellular. prot_Q15131_exchange, encoded by CDK10 [unknown_752].
- → prot_Q15139 in the extracellular. prot_Q15139_exchange, encoded by PRKD1.
- → prot_Q15147 in the extracellular. prot_Q15147_exchange, encoded by PLCB4.
- → prot_Q15165 in the extracellular. prot_Q15165_exchange, encoded by PON2 [unknown_753].
- → prot_Q15166 in the extracellular. prot_Q15166_exchange, encoded by PON3.
- → prot_Q15181 in the extracellular. prot_Q15181_exchange, encoded by PPA1 [unknown_754].
- → prot_Q15185 in the extracellular. prot_Q15185_exchange, encoded by PTGES3 [unknown_755].
- → prot_Q15208 in the extracellular. prot_Q15208_exchange, encoded by STK38 [unknown_756].
- → prot_Q15256 in the extracellular. prot_Q15256_exchange, encoded by PTPRR.
- → prot_Q15262 in the extracellular. prot_Q15262_exchange, encoded by PTPRK.
- → prot_Q15274 in the extracellular. prot_Q15274_exchange, encoded by QPRT [unknown_757].
- → prot_Q15303 in the extracellular. prot_Q15303_exchange, encoded by ERBB4.
- → prot_Q15327 in the extracellular. prot_Q15327_exchange, encoded by ANKRD1.
- → prot_Q15349 in the extracellular. prot_Q15349_exchange, encoded by RPS6KA2.
- → prot_Q15375 in the extracellular. prot_Q15375_exchange, encoded by EPHA7.
- → prot_Q15386 in the extracellular. prot_Q15386_exchange, encoded by UBE3C.
- → prot_Q15392 in the extracellular. prot_Q15392_exchange, encoded by DHCR24.
- → prot_Q15418 in the extracellular. prot_Q15418_exchange, encoded by RPS6KA1.
- → prot_Q15569 in the extracellular. prot_Q15569_exchange, encoded by TESK1 [unknown_758].
- → prot_Q15596 in the extracellular. prot_Q15596_exchange, encoded by NCOA2.
- → prot_Q15648 in the extracellular. prot_Q15648_exchange, encoded by MED1.
- → prot_Q15661 in the extracellular. prot_Q15661_exchange, encoded by TPSAB1 [unknown_759].
- → prot_Q15678 in the extracellular. prot_Q15678_exchange, encoded by PTPN14 [unknown_760].
- → prot_Q15735 in the extracellular. prot_Q15735_exchange, encoded by INPP5J [unknown_761].
- → prot_Q15738 in the extracellular. prot_Q15738_exchange, encoded by NSDHL.
- → prot_Q15746 in the extracellular. prot_Q15746_exchange, encoded by MYLK.
- → prot_Q15751 in the extracellular. prot_Q15751_exchange, encoded by HERC1 [unknown_762].
- → prot_Q15759 in the extracellular. prot_Q15759_exchange, encoded by MAPK11.
- → prot_Q15772 in the extracellular. prot_Q15772_exchange, encoded by SPEG.
- → prot_Q15788 in the extracellular. prot_Q15788_exchange, encoded by NCOA1.
- → prot_Q15800 in the extracellular. prot_Q15800_exchange, encoded by MSMO1.
- → prot_Q15831 in the extracellular. prot_Q15831_exchange, encoded by STK11 [unknown_763].
- → prot_Q15835 in the extracellular. prot_Q15835_exchange, encoded by GRK1.
- → prot_Q15904 in the extracellular. prot_Q15904_exchange, encoded by ATP6AP1.
- → prot_Q15910 in the extracellular. prot_Q15910_exchange, encoded by EZH2.
- → prot_Q16134 in the extracellular. prot_Q16134_exchange, encoded by ETFDH [unknown_764].
- → prot_Q16222 in the extracellular. prot_Q16222_exchange, encoded by UAP1.
- → prot_Q16394 in the extracellular. prot_Q16394_exchange, encoded by EXT1.
- → prot_Q16512 in the extracellular. prot_Q16512_exchange, encoded by PKN1.
- → prot_Q16513 in the extracellular. prot_Q16513_exchange, encoded by PKN2.
- → prot_Q16518 in the extracellular. prot_Q16518_exchange, encoded by RPE65.
- → prot_Q16539 in the extracellular. prot_Q16539_exchange, encoded by MAPK14 [unknown_765].
- → prot_Q16555 in the extracellular. prot_Q16555_exchange, encoded by DPYSL2.
- → prot_Q16566 in the extracellular. prot_Q16566_exchange, encoded by CAMK4.
- → prot_Q16584 in the extracellular. prot_Q16584_exchange, encoded by MAP3K11 [unknown_766].
- → prot_Q16595 in the extracellular. prot_Q16595_exchange, encoded by FXN [unknown_767].
- → prot_Q16620 in the extracellular. prot_Q16620_exchange, encoded by NTRK2 [unknown_768].
- → prot_Q16644 in the extracellular. prot_Q16644_exchange, encoded by MAPKAPK3 [unknown_769].
- → prot_Q16647 in the extracellular. prot_Q16647_exchange, encoded by PTGIS.
- → prot_Q16654 in the extracellular. prot_Q16654_exchange, encoded by PDK4 [unknown_770].
- → prot_Q16656 in the extracellular. prot_Q16656_exchange, encoded by NRF1 [unknown_771].
- → prot_Q16659 in the extracellular. prot_Q16659_exchange, encoded by MAPK6.
- → prot_Q16667 in the extracellular. prot_Q16667_exchange, encoded by CDKN3.
- → prot_Q16671 in the extracellular. prot_Q16671_exchange, encoded by AMHR2.
- → prot_Q16678 in the extracellular. prot_Q16678_exchange, encoded by CYP1B1 [unknown_772].
- → prot_Q16690 in the extracellular. prot_Q16690_exchange, encoded by DUSP5.
- → prot_Q16696 in the extracellular. prot_Q16696_exchange, encoded by CYP2A13.
- → prot_Q16698 in the extracellular. prot_Q16698_exchange, encoded by DECR1 [unknown_773].
- → prot_Q16706 in the extracellular. prot_Q16706_exchange, encoded by MAN2A1.
- → prot_Q16718 in the extracellular. prot_Q16718_exchange, encoded by NDUFA5.
- → prot_Q16719 in the extracellular. prot_Q16719_exchange, encoded by KYNU.
- → prot_Q16720 in the extracellular. prot_Q16720_exchange, encoded by ATP2B3.
- → prot_Q16739 in the extracellular. prot_Q16739_exchange, encoded by UGCG [unknown_774].
- → prot_Q16760 in the extracellular. prot_Q16760_exchange, encoded by DGKD.
- → prot_Q16762 in the extracellular. prot_Q16762_exchange, encoded by TST.
- → prot_Q16763 in the extracellular. prot_Q16763_exchange, encoded by UBE2S.
- → prot_Q16769 in the extracellular. prot_Q16769_exchange, encoded by QPCT.
- → prot_Q16772 in the extracellular. prot_Q16772_exchange, encoded by GSTA3.
- → prot_Q16773 in the extracellular. prot_Q16773_exchange, encoded by KYAT1 [unknown_775].
- → prot_Q16774 in the extracellular. prot_Q16774_exchange, encoded by GUK1 [unknown_776].
- → prot_Q16775 in the extracellular. prot_Q16775_exchange, encoded by HAGH.
- → prot_Q16790 in the extracellular. prot_Q16790_exchange, encoded by CA9 [unknown_777].
- → prot_Q16795 in the extracellular. prot_Q16795_exchange, encoded by NDUFA9.
- → prot_Q16798 in the extracellular. prot_Q16798_exchange, encoded by ME3 [unknown_778].
- → prot_Q16816 in the extracellular. prot_Q16816_exchange, encoded by PHKG1 [unknown_779].
- → prot_Q16821 in the extracellular. prot_Q16821_exchange, encoded by PPP1R3A.
- → prot_Q16822 in the extracellular. prot_Q16822_exchange, encoded by PCK2.
- → prot_Q16825 in the extracellular. prot_Q16825_exchange, encoded by PTPN21.
- → prot_Q16828 in the extracellular. prot_Q16828_exchange, encoded by DUSP6 [unknown_780].
- → prot_Q16829 in the extracellular. prot_Q16829_exchange, encoded by DUSP7.
- → prot_Q16831 in the extracellular. prot_Q16831_exchange, encoded by UPP1 [unknown_781].
- → prot_Q16832 in the extracellular. prot_Q16832_exchange, encoded by DDR2 [unknown_782].
- → prot_Q16836 in the extracellular. prot_Q16836_exchange, encoded by HADH.
- → prot_Q16842 in the extracellular. prot_Q16842_exchange, encoded by ST3GAL2 [unknown_783].
- → prot_Q16849 in the extracellular. prot_Q16849_exchange, encoded by PTPRN [unknown_784].
- → prot_Q16850 in the extracellular. prot_Q16850_exchange, encoded by CYP51A1 [unknown_785].
- 4,4-dimethyl-14alpha-formyl-5alpha-cholesta-8,24-dien-3beta-ol [cytosol] + H+ [cytosol] + NADPH [cytosol] + O2 [cytosol] + 36.0423 prot_Q16850 [extracellular] → 4,4-dimethyl-5alpha-cholesta-8,14,24-trien-3beta-ol [cytosol] + formate [cytosol] + H2O [cytosol] + NADP+ [cytosol]. (No1), no gene assigned.
- 4,4-dimethyl-5alpha-cholesta-8,14,24-trien-3beta-ol + H+ + NADPH → pmet_HMR_1484 in the cytosol. (arm), no gene assigned.
- formate + NAD+ → pmet_HMR_8758 in the cytosol. (arm), no gene assigned.
- 4,4-dimethyl-14alpha-formyl-5alpha-cholesta-8-en-3beta-ol [cytosol] + H+ [cytosol] + NADPH [cytosol] + O2 [cytosol] + 36.0423 prot_Q16850 [extracellular] → 4,4-dimethyl-5alpha-cholesta-8,14-dien-3-beta-ol [cytosol] + formate [cytosol] + H2O [cytosol] + NADP+ [cytosol]. (No1), no gene assigned.
- 4,4-dimethyl-5alpha-cholesta-8,14-dien-3-beta-ol + H+ + NADPH → pmet_HMR_1540 in the cytosol. (arm), no gene assigned.
- → prot_Q16851 in the extracellular. prot_Q16851_exchange, encoded by UGP2.
- → prot_Q16853 in the extracellular. prot_Q16853_exchange, encoded by AOC3 [unknown_786].
- → prot_Q16854 in the extracellular. prot_Q16854_exchange, encoded by DGUOK [unknown_787].
- → prot_Q16864 in the extracellular. prot_Q16864_exchange, encoded by ATP6V1F [unknown_788].
- → prot_Q16873 in the extracellular. prot_Q16873_exchange, encoded by LTC4S.
- → prot_Q16875 in the extracellular. prot_Q16875_exchange, encoded by PFKFB3.
- → prot_Q16877 in the extracellular. prot_Q16877_exchange, encoded by PFKFB4.
- → prot_Q16878 in the extracellular. prot_Q16878_exchange, encoded by CDO1.
- → prot_Q16880 in the extracellular. prot_Q16880_exchange, encoded by UGT8.
- → prot_Q16881 in the extracellular. prot_Q16881_exchange, encoded by TXNRD1.
- → prot_Q17RR3 in the extracellular. prot_Q17RR3_exchange, encoded by PNLIPRP3.
- → prot_Q2M2I8 in the extracellular. prot_Q2M2I8_exchange, encoded by AAK1.
- → prot_Q2M3T9 in the extracellular. prot_Q2M3T9_exchange, encoded by HYAL4.
- → prot_Q2NL67 in the extracellular. prot_Q2NL67_exchange, encoded by PARP6 [unknown_789].
- → prot_Q2TAA5 in the extracellular. prot_Q2TAA5_exchange, encoded by ALG11.
- → prot_Q2TB90 in the extracellular. prot_Q2TB90_exchange, encoded by HKDC1 [unknown_790].
- → prot_Q32M88 in the extracellular. prot_Q32M88_exchange, encoded by PGGHG [unknown_791].
- → prot_Q32MK0 in the extracellular. prot_Q32MK0_exchange, encoded by MYLK3.
- → prot_Q32NB8 in the extracellular. prot_Q32NB8_exchange, encoded by PGS1 [unknown_792].
- → prot_Q32ZL2 in the extracellular. prot_Q32ZL2_exchange, encoded by PLPPR5.
- → prot_Q38SD2 in the extracellular. prot_Q38SD2_exchange, encoded by LRRK1.
- → prot_Q3I5F7 in the extracellular. prot_Q3I5F7_exchange, encoded by ACOT6.
- → prot_Q3KQV9 in the extracellular. prot_Q3KQV9_exchange, encoded by UAP1L1.
- → prot_Q3L8U1 in the extracellular. prot_Q3L8U1_exchange, encoded by CHD9.
- → prot_Q3LFD5 in the extracellular. prot_Q3LFD5_exchange, encoded by USP41 [unknown_793].
- → prot_Q3LIE5 in the extracellular. prot_Q3LIE5_exchange, encoded by ADPRM [unknown_794].
- → prot_Q3LXA3 in the extracellular. prot_Q3LXA3_exchange, encoded by TKFC [unknown_795].
- → prot_Q3MJ16 in the extracellular. prot_Q3MJ16_exchange, encoded by PLA2G4E.
- → prot_Q3MUY2 in the extracellular. prot_Q3MUY2_exchange, encoded by PIGY.
- → prot_Q3SY69 in the extracellular. prot_Q3SY69_exchange, encoded by ALDH1L2 [unknown_796].
- → prot_Q3SY77 in the extracellular. prot_Q3SY77_exchange, encoded by UGT3A2.
- → prot_Q3SYC2 in the extracellular. prot_Q3SYC2_exchange, encoded by MOGAT2.
- → prot_Q3T906 in the extracellular. prot_Q3T906_exchange, encoded by GNPTAB.
- → prot_Q3V5L5 in the extracellular. prot_Q3V5L5_exchange, encoded by MGAT5B.
- → prot_Q460N3 in the extracellular. prot_Q460N3_exchange, encoded by PARP15.
- → prot_Q460N5 in the extracellular. prot_Q460N5_exchange, encoded by PARP14 [unknown_797].
- → prot_Q495W5 in the extracellular. prot_Q495W5_exchange, encoded by FUT11.
- → prot_Q49A17 in the extracellular. prot_Q49A17_exchange, encoded by GALNTL6 [unknown_798].
- → prot_Q4FZB7 in the extracellular. prot_Q4FZB7_exchange, encoded by KMT5B.
- → prot_Q4G0N4 in the extracellular. prot_Q4G0N4_exchange, encoded by NADK2.
- → prot_Q4G0W2 in the extracellular. prot_Q4G0W2_exchange, encoded by DUSP28.
- → prot_Q4G176 in the extracellular. prot_Q4G176_exchange, encoded by ACSF3.
- → prot_Q4KWH8 in the extracellular. prot_Q4KWH8_exchange, encoded by PLCH1.
- → prot_Q4L235 in the extracellular. prot_Q4L235_exchange, encoded by AASDH [unknown_799].
- → prot_Q4LE39 in the extracellular. prot_Q4LE39_exchange, encoded by ARID4B [unknown_800].
- → prot_Q52WX2 in the extracellular. prot_Q52WX2_exchange, encoded by SBK1.
- → prot_Q53EU6 in the extracellular. prot_Q53EU6_exchange, encoded by GPAT3 [unknown_801].
- → prot_Q53FZ2 in the extracellular. prot_Q53FZ2_exchange, encoded by ACSM3.
- → prot_Q53GL7 in the extracellular. prot_Q53GL7_exchange, encoded by PARP10.
- → prot_Q53GQ0 in the extracellular. prot_Q53GQ0_exchange, encoded by HSD17B12.
- → prot_Q53H12 in the extracellular. prot_Q53H12_exchange, encoded by AGK [unknown_802].
- → prot_Q53H47 in the extracellular. prot_Q53H47_exchange, encoded by SETMAR.
- → prot_Q53H54 in the extracellular. prot_Q53H54_exchange, encoded by TRMT12.
- → prot_Q53H96 in the extracellular. prot_Q53H96_exchange, encoded by PYCR3 [unknown_803].
- → prot_Q53TN4 in the extracellular. prot_Q53TN4_exchange, encoded by CYBRD1.
- → prot_Q56NI9 in the extracellular. prot_Q56NI9_exchange, encoded by ESCO2.
- → prot_Q58HT5 in the extracellular. prot_Q58HT5_exchange, encoded by AWAT1.
- → prot_Q59H18 in the extracellular. prot_Q59H18_exchange, encoded by TNNI3K.
- → prot_Q5BKT4 in the extracellular. prot_Q5BKT4_exchange, encoded by ALG10.
- → prot_Q5EBM0 in the extracellular. prot_Q5EBM0_exchange, encoded by CMPK2.
- → prot_Q5FVE4 in the extracellular. prot_Q5FVE4_exchange, encoded by ACSBG2 [unknown_804].
- → prot_Q5FWF5 in the extracellular. prot_Q5FWF5_exchange, encoded by ESCO1 [unknown_805].
- → prot_Q5GLZ8 in the extracellular. prot_Q5GLZ8_exchange, encoded by HERC4.
- → prot_Q5H8A4 in the extracellular. prot_Q5H8A4_exchange, encoded by PIGG.
- → prot_Q5HYJ1 in the extracellular. prot_Q5HYJ1_exchange, encoded by TECRL.
- → prot_Q5HYK3 in the extracellular. prot_Q5HYK3_exchange, encoded by COQ5.
- → prot_Q5I0G3 in the extracellular. prot_Q5I0G3_exchange, encoded by MDH1B.
- → prot_Q5I7T1 in the extracellular. prot_Q5I7T1_exchange, encoded by ALG10B.
- → prot_Q5IS43 in the extracellular. prot_Q5IS43_exchange, encoded by PAFAH1B1 [unknown_806].
- → prot_Q5IS55 in the extracellular. prot_Q5IS55_exchange, encoded by AANAT [unknown_807].
- → prot_Q5IS68 in the extracellular. prot_Q5IS68_exchange, encoded by GAD1 [unknown_808].
- → prot_Q5IS74 in the extracellular. prot_Q5IS74_exchange, encoded by TPP1 [unknown_809].
- → prot_Q5IS82 in the extracellular. prot_Q5IS82_exchange, encoded by NTRK3 [unknown_810].
- → prot_Q5JPH6 in the extracellular. prot_Q5JPH6_exchange, encoded by EARS2.
- → prot_Q5JPI9 in the extracellular. prot_Q5JPI9_exchange, encoded by EEF1AKMT2 [unknown_811].
- → prot_Q5JRA6 in the extracellular. prot_Q5JRA6_exchange, encoded by MIA3.
- → prot_Q5JTZ9 in the extracellular. prot_Q5JTZ9_exchange, encoded by AARS2.
- → prot_Q5JZY3 in the extracellular. prot_Q5JZY3_exchange, encoded by EPHA10 [unknown_812].
- → prot_Q5K4L6 in the extracellular. prot_Q5K4L6_exchange, encoded by SLC27A3.
- → prot_Q5MAI5 in the extracellular. prot_Q5MAI5_exchange, encoded by CDKL4.
- → prot_Q5MY95 in the extracellular. prot_Q5MY95_exchange, encoded by ENTPD8.
- → prot_Q5QJU3 in the extracellular. prot_Q5QJU3_exchange, encoded by ACER2 [unknown_813].
- → prot_Q5R387 in the extracellular. prot_Q5R387_exchange, encoded by PLA2G2C [unknown_814].
- → prot_Q5S007 in the extracellular. prot_Q5S007_exchange, encoded by LRRK2 [unknown_815].
- → prot_Q5SGD2 in the extracellular. prot_Q5SGD2_exchange, encoded by PPM1L.
- → prot_Q5SRE5 in the extracellular. prot_Q5SRE5_exchange, encoded by NUP188.
- → prot_Q5SSQ6 in the extracellular. prot_Q5SSQ6_exchange, encoded by SAPCD1 [unknown_816].
- → prot_Q5ST30 in the extracellular. prot_Q5ST30_exchange, encoded by VARS2 [unknown_817].
- → prot_Q5SY16 in the extracellular. prot_Q5SY16_exchange, encoded by NOL9.
- → prot_Q5SZD4 in the extracellular. prot_Q5SZD4_exchange, encoded by GLYATL3.
- → prot_Q5T013 in the extracellular. prot_Q5T013_exchange, encoded by HYI.
- → prot_Q5T0T0 in the extracellular. prot_Q5T0T0_exchange, encoded by MARCH8 [unknown_818].
- → prot_Q5T160 in the extracellular. prot_Q5T160_exchange, encoded by RARS2.
- → prot_Q5T2R2 in the extracellular. prot_Q5T2R2_exchange, encoded by PDSS1.
- → prot_Q5T447 in the extracellular. prot_Q5T447_exchange, encoded by HECTD3 [unknown_819].
- → prot_Q5T4B2 in the extracellular. prot_Q5T4B2_exchange, encoded by CERCAM.
- → prot_Q5T4S7 in the extracellular. prot_Q5T4S7_exchange, encoded by UBR4.
- → prot_Q5T9C9 in the extracellular. prot_Q5T9C9_exchange, encoded by PIP5KL1.
- → prot_Q5TA31 in the extracellular. prot_Q5TA31_exchange, encoded by RNF187.
- → prot_Q5TAX3 in the extracellular. prot_Q5TAX3_exchange, encoded by ZCCHC11.
- → prot_Q5TC12 in the extracellular. prot_Q5TC12_exchange, encoded by ATPAF1 [unknown_820].
- → prot_Q5TCH4 in the extracellular. prot_Q5TCH4_exchange, encoded by CYP4A22.
- → prot_Q5TCS8 in the extracellular. prot_Q5TCS8_exchange, encoded by AK9.
- → prot_Q5TCX8 in the extracellular. prot_Q5TCX8_exchange, encoded by MAP3K21 [unknown_821].
- → prot_Q5TDP6 in the extracellular. prot_Q5TDP6_exchange, encoded by LGSN.
- → prot_Q5TEU4 in the extracellular. prot_Q5TEU4_exchange, encoded by NDUFAF5.
- → prot_Q5U5R9 in the extracellular. prot_Q5U5R9_exchange, encoded by HECTD2 [unknown_822].
- → prot_Q5VT25 in the extracellular. prot_Q5VT25_exchange, encoded by CDC42BPA.
- → prot_Q5VTR2 in the extracellular. prot_Q5VTR2_exchange, encoded by RNF20.
- → prot_Q5VTY9 in the extracellular. prot_Q5VTY9_exchange, encoded by HHAT.
- → prot_Q5VU65 in the extracellular. prot_Q5VU65_exchange, encoded by NUP210L.
- → prot_Q5VV43 in the extracellular. prot_Q5VV43_exchange, encoded by KIAA0319.
- → prot_Q5VVX9 in the extracellular. prot_Q5VVX9_exchange, encoded by UBE2U [unknown_823].
- → prot_Q5VWC8 in the extracellular. prot_Q5VWC8_exchange, encoded by HACD4.
- → prot_Q5VYS8 in the extracellular. prot_Q5VYS8_exchange, encoded by ZCCHC6.
- → prot_Q5VZP5 in the extracellular. prot_Q5VZP5_exchange, encoded by DUSP27.
- → prot_Q5VZV1 in the extracellular. prot_Q5VZV1_exchange, encoded by METTL21C.
- → prot_Q5VZY2 in the extracellular. prot_Q5VZY2_exchange, encoded by PLPP4.
- → prot_Q5W0Z9 in the extracellular. prot_Q5W0Z9_exchange, encoded by ZDHHC20.
- → prot_Q5XG87 in the extracellular. prot_Q5XG87_exchange, encoded by PAPD7 [unknown_824].
- → prot_Q5XPI4 in the extracellular. prot_Q5XPI4_exchange, encoded by RNF123.
- → prot_Q63HM1 in the extracellular. prot_Q63HM1_exchange, encoded by AFMID.
- → prot_Q63HM2 in the extracellular. prot_Q63HM2_exchange, encoded by PCNX4.
- → prot_Q63HR2 in the extracellular. prot_Q63HR2_exchange, encoded by TNS2.
- → prot_Q643R3 in the extracellular. prot_Q643R3_exchange, encoded by LPCAT4.
- → prot_Q674R7 in the extracellular. prot_Q674R7_exchange, encoded by ATG9B.
- → prot_Q67FW5 in the extracellular. prot_Q67FW5_exchange, encoded by B3GNTL1 [unknown_825].
- → prot_Q68CK6 in the extracellular. prot_Q68CK6_exchange, encoded by ACSM2B.
- → prot_Q68CP4 in the extracellular. prot_Q68CP4_exchange, encoded by HGSNAT [unknown_826].
- → prot_Q68CQ7 in the extracellular. prot_Q68CQ7_exchange, encoded by GLT8D1 [unknown_827].
- → prot_Q68DD2 in the extracellular. prot_Q68DD2_exchange, encoded by PLA2G4F [unknown_828].
- → prot_Q68DX3 in the extracellular. prot_Q68DX3_exchange, encoded by FRMPD2 [unknown_829].
- → prot_Q68J44 in the extracellular. prot_Q68J44_exchange, encoded by DUPD1.
- → prot_Q6BCY4 in the extracellular. prot_Q6BCY4_exchange, encoded by CYB5R2 [unknown_830].
- → prot_Q6DT37 in the extracellular. prot_Q6DT37_exchange, encoded by CDC42BPG.
- → prot_Q6E213 in the extracellular. prot_Q6E213_exchange, encoded by AWAT2.
- → prot_Q6GMR7 in the extracellular. prot_Q6GMR7_exchange, encoded by FAAH2 [unknown_831].
- → prot_Q6GMV1 in the extracellular. prot_Q6GMV1_exchange, encoded by ALG1L.
- → prot_Q6IA69 in the extracellular. prot_Q6IA69_exchange, encoded by NADSYN1.
- → prot_Q6IB77 in the extracellular. prot_Q6IB77_exchange, encoded by GLYAT.
- → prot_Q6IPR3 in the extracellular. prot_Q6IPR3_exchange, encoded by TYW3.
- → prot_Q6IPT4 in the extracellular. prot_Q6IPT4_exchange, encoded by CYB5RL.
- → prot_Q6J9G0 in the extracellular. prot_Q6J9G0_exchange, encoded by STYK1.
- → prot_Q6JQN1 in the extracellular. prot_Q6JQN1_exchange, encoded by ACAD10.
- → prot_Q6L9W6 in the extracellular. prot_Q6L9W6_exchange, encoded by B4GALNT3 [unknown_832].
- → prot_Q6N069 in the extracellular. prot_Q6N069_exchange, encoded by NAA16 [unknown_833].
- → prot_Q6NT32 in the extracellular. prot_Q6NT32_exchange, encoded by CES5A.
- → prot_Q6NT55 in the extracellular. prot_Q6NT55_exchange, encoded by CYP4F22.
- → prot_Q6NUI2 in the extracellular. prot_Q6NUI2_exchange, encoded by GPAT2.
- → prot_Q6NUN0 in the extracellular. prot_Q6NUN0_exchange, encoded by ACSM5.
- → prot_Q6NUS8 in the extracellular. prot_Q6NUS8_exchange, encoded by UGT3A1 [unknown_834].
- → prot_Q6NVY1 in the extracellular. prot_Q6NVY1_exchange, encoded by HIBCH [unknown_835].
- → prot_Q6P0Q8 in the extracellular. prot_Q6P0Q8_exchange, encoded by MAST2.
- → prot_Q6P158 in the extracellular. prot_Q6P158_exchange, encoded by DHX57.
- → prot_Q6P1A2 in the extracellular. prot_Q6P1A2_exchange, encoded by LPCAT3.
- → prot_Q6P1J6 in the extracellular. prot_Q6P1J6_exchange, encoded by PLB1 [unknown_836].
- → prot_Q6P1M0 in the extracellular. prot_Q6P1M0_exchange, encoded by SLC27A4 [unknown_837].
- → prot_Q6P1Q9 in the extracellular. prot_Q6P1Q9_exchange, encoded by METTL2B.
- → prot_Q6P2M8 in the extracellular. prot_Q6P2M8_exchange, encoded by PNCK.
- → prot_Q6P3R8 in the extracellular. prot_Q6P3R8_exchange, encoded by NEK5.
- → prot_Q6P4F1 in the extracellular. prot_Q6P4F1_exchange, encoded by FUT10.
- → prot_Q6P531 in the extracellular. prot_Q6P531_exchange, encoded by GGT6 [unknown_838].
- → prot_Q6P5Z2 in the extracellular. prot_Q6P5Z2_exchange, encoded by PKN3 [unknown_839].
- → prot_Q6P9A2 in the extracellular. prot_Q6P9A2_exchange, encoded by GALNT18 [unknown_840].
- → prot_Q6P9G0 in the extracellular. prot_Q6P9G0_exchange, encoded by CYB5D1.
- → prot_Q6PCB7 in the extracellular. prot_Q6PCB7_exchange, encoded by SLC27A1.
- → prot_Q6PCD5 in the extracellular. prot_Q6PCD5_exchange, encoded by RFWD3.
- → prot_Q6PCE3 in the extracellular. prot_Q6PCE3_exchange, encoded by PGM2L1.
- → prot_Q6PF06 in the extracellular. prot_Q6PF06_exchange, encoded by TRMT10B.
- → prot_Q6PFW1 in the extracellular. prot_Q6PFW1_exchange, encoded by PPIP5K1.
- → prot_Q6PHR2 in the extracellular. prot_Q6PHR2_exchange, encoded by ULK3 [unknown_841].
- → prot_Q6PI48 in the extracellular. prot_Q6PI48_exchange, encoded by DARS2 [unknown_842].
- → prot_Q6PIF2 in the extracellular. prot_Q6PIF2_exchange, encoded by SYCE2.
- → prot_Q6PII5 in the extracellular. prot_Q6PII5_exchange, encoded by HAGHL.
- → prot_Q6PIY7 in the extracellular. prot_Q6PIY7_exchange, encoded by PAPD4.
- → prot_Q6PKH6 in the extracellular. prot_Q6PKH6_exchange, encoded by DHRS4L2 [unknown_843].
- → prot_Q6PL18 in the extracellular. prot_Q6PL18_exchange, encoded by ATAD2 [unknown_844].
- → prot_Q6Q0C0 in the extracellular. prot_Q6Q0C0_exchange, encoded by TRAF7 [unknown_845].
- → prot_Q6Q788 in the extracellular. prot_Q6Q788_exchange, encoded by APOA5 [unknown_846].
- → prot_Q6QHC5 in the extracellular. prot_Q6QHC5_exchange, encoded by DEGS2.
- → prot_Q6QHF9 in the extracellular. prot_Q6QHF9_exchange, encoded by PAOX.
- → prot_Q6R6M4 in the extracellular. prot_Q6R6M4_exchange, encoded by USP17L2.
- → prot_Q6SA08 in the extracellular. prot_Q6SA08_exchange, encoded by TSSK4.
- → prot_Q6STE5 in the extracellular. prot_Q6STE5_exchange, encoded by SMARCD3.
- → prot_Q6T4P5 in the extracellular. prot_Q6T4P5_exchange, encoded by PLPPR3.
- → prot_Q6UB35 in the extracellular. prot_Q6UB35_exchange, encoded by MTHFD1L.
- → prot_Q6UVY6 in the extracellular. prot_Q6UVY6_exchange, encoded by MOXD1.
- → prot_Q6UWE0 in the extracellular. prot_Q6UWE0_exchange, encoded by LRSAM1 [unknown_847].
- → prot_Q6UWM9 in the extracellular. prot_Q6UWM9_exchange, encoded by UGT2A3.
- → prot_Q6UWP7 in the extracellular. prot_Q6UWP7_exchange, encoded by LCLAT1.
- → prot_Q6UWQ5 in the extracellular. prot_Q6UWQ5_exchange, encoded by LYZL1 [unknown_848].
- → prot_Q6UWR7 in the extracellular. prot_Q6UWR7_exchange, encoded by ENPP6.
- → prot_Q6UWU2 in the extracellular. prot_Q6UWU2_exchange, encoded by GLB1L [unknown_849].
- → prot_Q6UWU4 in the extracellular. prot_Q6UWU4_exchange, encoded by C6orf89 [unknown_850].
- → prot_Q6UWV6 in the extracellular. prot_Q6UWV6_exchange, encoded by ENPP7.
- → prot_Q6UWW8 in the extracellular. prot_Q6UWW8_exchange, encoded by CES3.
- → prot_Q6UX04 in the extracellular. prot_Q6UX04_exchange, encoded by CWC27.
- → prot_Q6UX53 in the extracellular. prot_Q6UX53_exchange, encoded by METTL7B.
- → prot_Q6UX72 in the extracellular. prot_Q6UX72_exchange, encoded by B3GNT9.
- → prot_Q6UX98 in the extracellular. prot_Q6UX98_exchange, encoded by ZDHHC24.
- → prot_Q6VVB1 in the extracellular. prot_Q6VVB1_exchange, encoded by NHLRC1.
- → prot_Q6VVX0 in the extracellular. prot_Q6VVX0_exchange, encoded by CYP2R1.
- → prot_Q6XPS3 in the extracellular. prot_Q6XPS3_exchange, encoded by TPTE2.
- → prot_Q6XQN6 in the extracellular. prot_Q6XQN6_exchange, encoded by NAPRT.
- → prot_Q6XUX3 in the extracellular. prot_Q6XUX3_exchange, encoded by DSTYK.
- → prot_Q6Y1H2 in the extracellular. prot_Q6Y1H2_exchange, encoded by HACD2.
- → prot_Q6Y288 in the extracellular. prot_Q6Y288_exchange, encoded by B3GLCT.
- → prot_Q6YFQ2 in the extracellular. prot_Q6YFQ2_exchange, encoded by COX6B2.
- → prot_Q6YP21 in the extracellular. prot_Q6YP21_exchange, encoded by KYAT3 [unknown_851].
- → prot_Q6ZMB0 in the extracellular. prot_Q6ZMB0_exchange, encoded by B3GNT6 [unknown_852].
- → prot_Q6ZMG9 in the extracellular. prot_Q6ZMG9_exchange, encoded by CERS6.
- → prot_Q6ZMQ8 in the extracellular. prot_Q6ZMQ8_exchange, encoded by AATK.